One subsystem of Path2Models BMID000000140494, a genome-scale metabolic model of Marivirga tractuosa (strain ATCC 23168 / DSM 4126 / NBRC 15989 / NCIMB 1408 / VKM B-1430 / H-43): 8 reactions and 15 genes.
The model assigns no subsystems; reactions are grouped by the KEGG pathway of their KEGG reaction, so a group may be only a fragment of its pathway. Arrows are two-way because the pipeline did not curate directions.

1. ATP:D-glucose 6-phosphotransferase, EC 2.7.1.1, 2.7.1.2
   H(+) + beta-D-glucose 6-phosphate(2-) + ADP ⇌ ATP + D-glucopyranose  (intracellular)
   Genes: Ftrac_3085

2. dTDP-6-deoxy-L-talose:NADP+ 4-oxidoreductase, EC 1.1.1.133, 1.1.1.134
   H(+) + dTDP-4-dehydro-6-deoxy-L-mannose(2-) + NADPH ⇌ NADP(+) + dTDP-6-deoxy-beta-L-mannose  (intracellular)
   Genes: Ftrac_2769 or MetaCyc_GI2X_2807_MONOMER

3. dTDP-4-dehydro-6-deoxy-D-glucose 3,5-epimerase, EC 5.1.3.13
   dTDP-4-dehydro-6-deoxy-L-mannose(2-) ⇌ dTDP-4-dehydro-6-deoxy-alpha-D-glucose  (intracellular)
   Genes: Ftrac_2488 or MetaCyc_GI2X_2523_MONOMER

4. dTDPglucose 4,6-hydro-lyase, EC 4.2.1.46
   H2O + dTDP-4-dehydro-6-deoxy-alpha-D-glucose ⇌ dTDP-alpha-D-glucose  (intracellular)
   Genes: Ftrac_1464 or Ftrac_2490 or MetaCyc_GI2X_2525_MONOMER

5. dTTP:alpha-D-glucose-1-phosphate thymidylyltransferase, EC 2.7.7.24, 2.7.7.33
   H(+) + diphosphate(3-) + dTDP-alpha-D-glucose ⇌ H(+) + dTTP(3-) + alpha-D-glucose 1-phosphate(2-)  (intracellular)
   Genes: Ftrac_2491 or Ftrac_3327 or MetaCyc_GI2X_2526_MONOMER

6. alpha-D-Glucose 1-phosphate 1,6-phosphomutase, EC 5.4.2.2, 5.4.2.5
   beta-D-glucose 6-phosphate(2-) ⇌ alpha-D-glucose 1-phosphate(2-)  (intracellular)
   Genes: Ftrac_0765

7. 1D-myo-inositol-3-phosphate lyase (isomerizing), EC 5.5.1.4
   beta-D-glucose 6-phosphate(2-) ⇌ 1D-myo-inositol 3-phosphate(2-)  (intracellular)

8. 1D-myo-Inositol 3-phosphate phosphohydrolase, EC 3.1.3.25
   H2O + 1D-myo-inositol 3-phosphate(2-) ⇌ myo-inositol + phosphate  (intracellular)
   Genes: Ftrac_2001 or MetaCyc_GI2X_377_MONOMER or MetaCyc_GI2X_2032_MONOMER

Genes: Ftrac_3085, Ftrac_2001, MetaCyc_GI2X_377_MONOMER, MetaCyc_GI2X_2032_MONOMER, Ftrac_2769, MetaCyc_GI2X_2807_MONOMER, Ftrac_2488, MetaCyc_GI2X_2523_MONOMER, Ftrac_1464, Ftrac_2490, MetaCyc_GI2X_2525_MONOMER, Ftrac_2491, Ftrac_3327, MetaCyc_GI2X_2526_MONOMER, Ftrac_0765

Subsystem: Streptomycin biosynthesis